Reactions with no subsystem in an organism or community that the file does not name (part 57 of 112)
Subsystem of modelKMX_HSA (edkerk/pcSecYeastSpecies), a genome-scale metabolic model of an organism or community that the file does not name. It holds 17131 reactions and 738 genes.

- KLMA 10468 folding → KLMA 10468 misfolding in the cytoplasm. KLMA_10468 Misfolding, no gene assigned.
- KLMA 10468 misfolding → KLMA 10468 subunit in the cytoplasm. KLMA_10468 Misfolding, no gene assigned.
- 639 ATP + 639 H2O + KLMA 10468 subunit → 639 H+ + 639 ADP + 639 phosphate + 53 L-glycine + 27 L-serine + 29 L-glutamate + 15 L-glutamine + 29 L-aspartate + 50 L-alanine + 20 L-asparagine + 20 L-arginine + 18 L-threonine + 5 L-cysteine + 8 L-tryptophan + 10 L-methionine + 44 L-leucine + 30 L-valine + 36 L-isoleucine + 32 L-lysine + 21 L-proline + 11 L-histidine + 20 L-phenylalanine + 15 L-tyrosine in the cytoplasm. r_KLMA_10468_subunit_degradation, no gene assigned.
- KLMA 10475 peptide → KLMA 10475 translocate 1 in the cytoplasm. KLMA_10475_Post_translation_PSTA_sec_RAC_complex, no gene assigned.
- ATP + H2O + KLMA 10475 translocate 1 → H+ + ADP + phosphate + KLMA 10475 translocate 2 in the cytoplasm. KLMA_10475_Post_translation_PSTA_sec_Ssa1_Ydj1_Snl1_complex, no gene assigned.
- KLMA 10475 translocate 2 → KLMA 10475 translocate 3 in the cytoplasm. KLMA_10475_Post_translation_PSTA_sec_SEC61SEC63C_complex, no gene assigned.
- KLMA 10481 peptide → KLMA 10481 folding in the cytoplasm. KLMA_10481 folding into c, no gene assigned.
- KLMA 10481 folding → KLMA 10481 misfolding in the cytoplasm. KLMA_10481 Misfolding, no gene assigned.
- KLMA 10481 misfolding → KLMA 10481 subunit in the cytoplasm. KLMA_10481 Misfolding, no gene assigned.
- 539 ATP + 539 H2O + KLMA 10481 subunit → 539 H+ + 539 ADP + 539 phosphate + 23 L-glycine + 42 L-serine + 21 L-glutamate + 20 L-glutamine + 35 L-aspartate + 17 L-alanine + 19 L-asparagine + 18 L-arginine + 21 L-threonine + 3 L-cysteine + 3 L-tryptophan + 12 L-methionine + 43 L-leucine + 30 L-valine + 22 L-isoleucine + 20 L-lysine + 18 L-proline + 8 L-histidine + 23 L-phenylalanine + 18 L-tyrosine in the cytoplasm. r_KLMA_10481_subunit_degradation, no gene assigned.
- KLMA 10483 peptide → KLMA 10483 folding in the cytoplasm. KLMA_10483 folding into c, no gene assigned.
- KLMA 10483 folding → KLMA 10483 misfolding in the cytoplasm. KLMA_10483 Misfolding, no gene assigned.
- KLMA 10483 misfolding → KLMA 10483 subunit in the cytoplasm. KLMA_10483 Misfolding, no gene assigned.
- 978 ATP + 978 H2O + KLMA 10483 subunit → 978 H+ + 978 ADP + 978 phosphate + 41 L-glycine + 60 L-serine + 56 L-glutamate + 28 L-glutamine + 44 L-aspartate + 54 L-alanine + 44 L-asparagine + 30 L-arginine + 39 L-threonine + 10 L-cysteine + 13 L-tryptophan + 10 L-methionine + 71 L-leucine + 50 L-valine + 37 L-isoleucine + 53 L-lysine + 31 L-proline + 17 L-histidine + 29 L-phenylalanine + 37 L-tyrosine in the cytoplasm. r_KLMA_10483_subunit_degradation, no gene assigned.
- KLMA 10488 peptide → KLMA 10488 folding in the cytoplasm. KLMA_10488 folding into c, no gene assigned.
- KLMA 10488 folding → KLMA 10488 misfolding in the cytoplasm. KLMA_10488 Misfolding, no gene assigned.
- KLMA 10488 misfolding → KLMA 10488 subunit in the cytoplasm. KLMA_10488 Misfolding, no gene assigned.
- 318 ATP + 318 H2O + KLMA 10488 subunit → 318 H+ + 318 ADP + 318 phosphate + 13 L-glycine + 17 L-serine + 23 L-glutamate + 9 L-glutamine + 13 L-aspartate + 16 L-alanine + 7 L-asparagine + 19 L-arginine + 12 L-threonine + 3 L-cysteine + L-tryptophan + 9 L-methionine + 24 L-leucine + 18 L-valine + 15 L-isoleucine + 16 L-lysine + 10 L-proline + 7 L-histidine + 8 L-phenylalanine + 6 L-tyrosine in the cytoplasm. r_KLMA_10488_subunit_degradation, no gene assigned.
- KLMA 10498 peptide → KLMA 10498 translocate 1 in the cytoplasm. KLMA_10498 signal peptide recognition, no gene assigned.
- KLMA 10498 translocate 1 → KLMA 10498 translocate 2 in the cytoplasm. KLMA_10498 signal peptide recognition, no gene assigned.
- 2 H2O + 2 GTP + KLMA 10498 translocate 2 → H+ + 2 phosphate + 2 GDP + KLMA 10498 translocate 3 in the cytoplasm. Biding of KLMA_10498-SRPC-SRC to the translocator SEC61C SRCPC and SRC dissociation, no gene assigned.
- 2 H2O + 2 GTP + KLMA 10498 translocate 2 → H+ + 2 phosphate + 2 GDP + KLMA 10498 translocate 3 in the cytoplasm. Biding of KLMA_10498-SRPC-SRC to the translocator SEC61C alternative SRCPC and SRC dissociation, no gene assigned.
- KLMA 10505 peptide → KLMA 10505 folding in the cytoplasm. KLMA_10505 folding into c, no gene assigned.
- KLMA 10505 folding → KLMA 10505 misfolding in the cytoplasm. KLMA_10505 Misfolding, no gene assigned.
- KLMA 10505 misfolding → KLMA 10505 subunit in the cytoplasm. KLMA_10505 Misfolding, no gene assigned.
- 661 ATP + 661 H2O + KLMA 10505 subunit → 661 H+ + 661 ADP + 661 phosphate + 41 L-glycine + 30 L-serine + 33 L-glutamate + 14 L-glutamine + 32 L-aspartate + 43 L-alanine + 31 L-asparagine + 33 L-arginine + 21 L-threonine + 14 L-cysteine + 15 L-methionine + 37 L-leucine + 42 L-valine + 28 L-isoleucine + 23 L-lysine + 18 L-proline + 10 L-histidine + 20 L-phenylalanine + 25 L-tyrosine in the cytoplasm. r_KLMA_10505_subunit_degradation, no gene assigned.
- KLMA 10506 peptide → KLMA 10506 translocate 1 in the cytoplasm. KLMA_10506_Post_translation_PSTA_sec_RAC_complex, no gene assigned.
- ATP + H2O + KLMA 10506 translocate 1 → H+ + ADP + phosphate + KLMA 10506 translocate 2 in the cytoplasm. KLMA_10506_Post_translation_PSTA_sec_Ssa1_Ydj1_Snl1_complex, no gene assigned.
- KLMA 10506 translocate 2 → KLMA 10506 translocate 3 in the cytoplasm. KLMA_10506_Post_translation_PSTA_sec_SEC61SEC63C_complex, no gene assigned.
- KLMA 10508 peptide → KLMA 10508 translocate 1 in the cytoplasm. KLMA_10508 signal peptide recognition, no gene assigned.
- KLMA 10508 translocate 1 → KLMA 10508 translocate 2 in the cytoplasm. KLMA_10508 signal peptide recognition, no gene assigned.
- 2 H2O + 2 GTP + KLMA 10508 translocate 2 → H+ + 2 phosphate + 2 GDP + KLMA 10508 translocate 3 in the cytoplasm. Biding of KLMA_10508-SRPC-SRC to the translocator SEC61C SRCPC and SRC dissociation, no gene assigned.
- 2 H2O + 2 GTP + KLMA 10508 translocate 2 → H+ + 2 phosphate + 2 GDP + KLMA 10508 translocate 3 in the cytoplasm. Biding of KLMA_10508-SRPC-SRC to the translocator SEC61C alternative SRCPC and SRC dissociation, no gene assigned.
- KLMA 10511 peptide → KLMA 10511 folding in the cytoplasm. KLMA_10511 folding into c, no gene assigned.
- KLMA 10511 folding → KLMA 10511 misfolding in the cytoplasm. KLMA_10511 Misfolding, no gene assigned.
- KLMA 10511 misfolding → KLMA 10511 subunit in the cytoplasm. KLMA_10511 Misfolding, no gene assigned.
- 635 ATP + 635 H2O + KLMA 10511 subunit → 635 H+ + 635 ADP + 635 phosphate + 16 L-glycine + 43 L-serine + 36 L-glutamate + 27 L-glutamine + 25 L-aspartate + 24 L-alanine + 27 L-asparagine + 26 L-arginine + 29 L-threonine + 19 L-cysteine + 8 L-tryptophan + 16 L-methionine + 54 L-leucine + 26 L-valine + 16 L-isoleucine + 34 L-lysine + 19 L-proline + 15 L-histidine + 15 L-phenylalanine + 15 L-tyrosine in the cytoplasm. r_KLMA_10511_subunit_degradation, no gene assigned.
- KLMA 10513 peptide → KLMA 10513 folding in the cytoplasm. KLMA_10513 folding into c, no gene assigned.
- KLMA 10513 folding → KLMA 10513 misfolding in the cytoplasm. KLMA_10513 Misfolding, no gene assigned.
- KLMA 10513 misfolding → KLMA 10513 subunit in the cytoplasm. KLMA_10513 Misfolding, no gene assigned.
- 309 ATP + 309 H2O + KLMA 10513 subunit → 309 H+ + 309 ADP + 309 phosphate + 15 L-glycine + 10 L-serine + 16 L-glutamate + 20 L-glutamine + 13 L-aspartate + 16 L-alanine + 3 L-asparagine + 17 L-arginine + 12 L-threonine + 4 L-cysteine + L-tryptophan + 6 L-methionine + 25 L-leucine + 20 L-valine + 6 L-isoleucine + 16 L-lysine + 15 L-proline + 10 L-histidine + 4 L-phenylalanine + 10 L-tyrosine in the cytoplasm. r_KLMA_10513_subunit_degradation, no gene assigned.
- KLMA 10514 peptide → KLMA 10514 folding in the cytoplasm. KLMA_10514 folding into c, no gene assigned.
- KLMA 10514 folding → KLMA 10514 misfolding in the cytoplasm. KLMA_10514 Misfolding, no gene assigned.
- KLMA 10514 misfolding → KLMA 10514 subunit in the cytoplasm. KLMA_10514 Misfolding, no gene assigned.
- 486 ATP + 486 H2O + KLMA 10514 subunit → 486 H+ + 486 ADP + 486 phosphate + 34 L-glycine + 20 L-serine + 29 L-glutamate + 11 L-glutamine + 19 L-aspartate + 26 L-alanine + 16 L-asparagine + 17 L-arginine + 23 L-threonine + 4 L-cysteine + 8 L-tryptophan + 9 L-methionine + 32 L-leucine + 27 L-valine + 20 L-isoleucine + 27 L-lysine + 21 L-proline + 2 L-histidine + 14 L-phenylalanine + 16 L-tyrosine in the cytoplasm. r_KLMA_10514_subunit_degradation, no gene assigned.
- KLMA 10516 peptide → KLMA 10516 translocate 1 in the cytoplasm. KLMA_10516 signal peptide recognition, no gene assigned.
- KLMA 10516 translocate 1 → KLMA 10516 translocate 2 in the cytoplasm. KLMA_10516 signal peptide recognition, no gene assigned.
- 2 H2O + 2 GTP + KLMA 10516 translocate 2 → H+ + 2 phosphate + 2 GDP + KLMA 10516 translocate 3 in the cytoplasm. Biding of KLMA_10516-SRPC-SRC to the translocator SEC61C SRCPC and SRC dissociation, no gene assigned.
- 2 H2O + 2 GTP + KLMA 10516 translocate 2 → H+ + 2 phosphate + 2 GDP + KLMA 10516 translocate 3 in the cytoplasm. Biding of KLMA_10516-SRPC-SRC to the translocator SEC61C alternative SRCPC and SRC dissociation, no gene assigned.
- KLMA 10518 peptide → KLMA 10518 translocate 1 in the cytoplasm. KLMA_10518 signal peptide recognition, no gene assigned.
- KLMA 10518 translocate 1 → KLMA 10518 translocate 2 in the cytoplasm. KLMA_10518 signal peptide recognition, no gene assigned.
- 2 H2O + 2 GTP + KLMA 10518 translocate 2 → H+ + 2 phosphate + 2 GDP + KLMA 10518 translocate 3 in the cytoplasm. Biding of KLMA_10518-SRPC-SRC to the translocator SEC61C SRCPC and SRC dissociation, no gene assigned.
- 2 H2O + 2 GTP + KLMA 10518 translocate 2 → H+ + 2 phosphate + 2 GDP + KLMA 10518 translocate 3 in the cytoplasm. Biding of KLMA_10518-SRPC-SRC to the translocator SEC61C alternative SRCPC and SRC dissociation, no gene assigned.
- KLMA 10519 peptide → KLMA 10519 translocate 1 in the cytoplasm. KLMA_10519 signal peptide recognition, no gene assigned.
- KLMA 10519 translocate 1 → KLMA 10519 translocate 2 in the cytoplasm. KLMA_10519 signal peptide recognition, no gene assigned.
- 2 H2O + 2 GTP + KLMA 10519 translocate 2 → H+ + 2 phosphate + 2 GDP + KLMA 10519 translocate 3 in the cytoplasm. Biding of KLMA_10519-SRPC-SRC to the translocator SEC61C SRCPC and SRC dissociation, no gene assigned.
- 2 H2O + 2 GTP + KLMA 10519 translocate 2 → H+ + 2 phosphate + 2 GDP + KLMA 10519 translocate 3 in the cytoplasm. Biding of KLMA_10519-SRPC-SRC to the translocator SEC61C alternative SRCPC and SRC dissociation, no gene assigned.
- KLMA 10524 peptide → KLMA 10524 folding in the cytoplasm. KLMA_10524 folding into c, no gene assigned.
- KLMA 10524 folding → KLMA 10524 misfolding in the cytoplasm. KLMA_10524 Misfolding, no gene assigned.
- KLMA 10524 misfolding → KLMA 10524 subunit in the cytoplasm. KLMA_10524 Misfolding, no gene assigned.
- 596 ATP + 596 H2O + KLMA 10524 subunit → 596 H+ + 596 ADP + 596 phosphate + 27 L-glycine + 26 L-serine + 50 L-glutamate + 23 L-glutamine + 23 L-aspartate + 27 L-alanine + 23 L-asparagine + 21 L-arginine + 14 L-threonine + 9 L-cysteine + 6 L-tryptophan + 8 L-methionine + 39 L-leucine + 37 L-valine + 20 L-isoleucine + 43 L-lysine + 17 L-proline + 8 L-histidine + 18 L-phenylalanine + 21 L-tyrosine in the cytoplasm. r_KLMA_10524_subunit_degradation, no gene assigned.
- KLMA 10527 peptide → KLMA 10527 translocate 1 in the cytoplasm. KLMA_10527 signal peptide recognition, no gene assigned.
- KLMA 10527 translocate 1 → KLMA 10527 translocate 2 in the cytoplasm. KLMA_10527 signal peptide recognition, no gene assigned.
- 2 H2O + 2 GTP + KLMA 10527 translocate 2 → H+ + 2 phosphate + 2 GDP + KLMA 10527 translocate 3 in the cytoplasm. Biding of KLMA_10527-SRPC-SRC to the translocator SEC61C SRCPC and SRC dissociation, no gene assigned.
- 2 H2O + 2 GTP + KLMA 10527 translocate 2 → H+ + 2 phosphate + 2 GDP + KLMA 10527 translocate 3 in the cytoplasm. Biding of KLMA_10527-SRPC-SRC to the translocator SEC61C alternative SRCPC and SRC dissociation, no gene assigned.
- KLMA 10532 peptide → KLMA 10532 translocate 1 in the cytoplasm. KLMA_10532_Post_translation_PSTA_sec_RAC_complex, no gene assigned.
- ATP + H2O + KLMA 10532 translocate 1 → H+ + ADP + phosphate + KLMA 10532 translocate 2 in the cytoplasm. KLMA_10532_Post_translation_PSTA_sec_Ssa1_Ydj1_Snl1_complex, no gene assigned.
- KLMA 10532 translocate 2 → KLMA 10532 translocate 3 in the cytoplasm. KLMA_10532_Post_translation_PSTA_sec_SEC61SEC63C_complex, no gene assigned.
- KLMA 10537 peptide → KLMA 10537 folding in the cytoplasm. KLMA_10537 folding into c, no gene assigned.
- KLMA 10537 folding → KLMA 10537 misfolding in the cytoplasm. KLMA_10537 Misfolding, no gene assigned.
- KLMA 10537 misfolding → KLMA 10537 subunit in the cytoplasm. KLMA_10537 Misfolding, no gene assigned.
- 761 ATP + 761 H2O + KLMA 10537 subunit → 761 H+ + 761 ADP + 761 phosphate + 28 L-glycine + 49 L-serine + 39 L-glutamate + 30 L-glutamine + 48 L-aspartate + 26 L-alanine + 35 L-asparagine + 33 L-arginine + 30 L-threonine + 4 L-cysteine + 9 L-tryptophan + 8 L-methionine + 45 L-leucine + 31 L-valine + 29 L-isoleucine + 34 L-lysine + 31 L-proline + 23 L-histidine + 33 L-phenylalanine + 22 L-tyrosine in the cytoplasm. r_KLMA_10537_subunit_degradation, no gene assigned.
- KLMA 10540 peptide → KLMA 10540 folding in the cytoplasm. KLMA_10540 folding into c, no gene assigned.
- KLMA 10540 folding → KLMA 10540 misfolding in the cytoplasm. KLMA_10540 Misfolding, no gene assigned.
- KLMA 10540 misfolding → KLMA 10540 subunit in the cytoplasm. KLMA_10540 Misfolding, no gene assigned.
- 540 ATP + 540 H2O + KLMA 10540 subunit → 540 H+ + 540 ADP + 540 phosphate + 37 L-glycine + 23 L-serine + 23 L-glutamate + 9 L-glutamine + 30 L-aspartate + 43 L-alanine + 19 L-asparagine + 10 L-arginine + 21 L-threonine + L-cysteine + 2 L-tryptophan + 3 L-methionine + 41 L-leucine + 42 L-valine + 22 L-isoleucine + 40 L-lysine + 17 L-proline + 8 L-histidine + 20 L-phenylalanine + 6 L-tyrosine in the cytoplasm. r_KLMA_10540_subunit_degradation, no gene assigned.
- KLMA 10545 peptide → KLMA 10545 translocate 1 in the cytoplasm. KLMA_10545 signal peptide recognition, no gene assigned.
- KLMA 10545 translocate 1 → KLMA 10545 translocate 2 in the cytoplasm. KLMA_10545 signal peptide recognition, no gene assigned.
- 2 H2O + 2 GTP + KLMA 10545 translocate 2 → H+ + 2 phosphate + 2 GDP + KLMA 10545 translocate 3 in the cytoplasm. Biding of KLMA_10545-SRPC-SRC to the translocator SEC61C SRCPC and SRC dissociation, no gene assigned.
- 2 H2O + 2 GTP + KLMA 10545 translocate 2 → H+ + 2 phosphate + 2 GDP + KLMA 10545 translocate 3 in the cytoplasm. Biding of KLMA_10545-SRPC-SRC to the translocator SEC61C alternative SRCPC and SRC dissociation, no gene assigned.
- KLMA 10546 peptide → KLMA 10546 translocate 1 in the cytoplasm. KLMA_10546 signal peptide recognition, no gene assigned.
- KLMA 10546 translocate 1 → KLMA 10546 translocate 2 in the cytoplasm. KLMA_10546 signal peptide recognition, no gene assigned.
- 2 H2O + 2 GTP + KLMA 10546 translocate 2 → H+ + 2 phosphate + 2 GDP + KLMA 10546 translocate 3 in the cytoplasm. Biding of KLMA_10546-SRPC-SRC to the translocator SEC61C SRCPC and SRC dissociation, no gene assigned.
- 2 H2O + 2 GTP + KLMA 10546 translocate 2 → H+ + 2 phosphate + 2 GDP + KLMA 10546 translocate 3 in the cytoplasm. Biding of KLMA_10546-SRPC-SRC to the translocator SEC61C alternative SRCPC and SRC dissociation, no gene assigned.
- KLMA 10547 peptide → KLMA 10547 translocate 1 in the cytoplasm. KLMA_10547 signal peptide recognition, no gene assigned.
- KLMA 10547 translocate 1 → KLMA 10547 translocate 2 in the cytoplasm. KLMA_10547 signal peptide recognition, no gene assigned.
- 2 H2O + 2 GTP + KLMA 10547 translocate 2 → H+ + 2 phosphate + 2 GDP + KLMA 10547 translocate 3 in the cytoplasm. Biding of KLMA_10547-SRPC-SRC to the translocator SEC61C SRCPC and SRC dissociation, no gene assigned.
- 2 H2O + 2 GTP + KLMA 10547 translocate 2 → H+ + 2 phosphate + 2 GDP + KLMA 10547 translocate 3 in the cytoplasm. Biding of KLMA_10547-SRPC-SRC to the translocator SEC61C alternative SRCPC and SRC dissociation, no gene assigned.
- KLMA 10559 peptide → KLMA 10559 translocate 1 in the cytoplasm. KLMA_10559 signal peptide recognition, no gene assigned.
- KLMA 10559 translocate 1 → KLMA 10559 translocate 2 in the cytoplasm. KLMA_10559 signal peptide recognition, no gene assigned.
- 2 H2O + 2 GTP + KLMA 10559 translocate 2 → H+ + 2 phosphate + 2 GDP + KLMA 10559 translocate 3 in the cytoplasm. Biding of KLMA_10559-SRPC-SRC to the translocator SEC61C SRCPC and SRC dissociation, no gene assigned.
- 2 H2O + 2 GTP + KLMA 10559 translocate 2 → H+ + 2 phosphate + 2 GDP + KLMA 10559 translocate 3 in the cytoplasm. Biding of KLMA_10559-SRPC-SRC to the translocator SEC61C alternative SRCPC and SRC dissociation, no gene assigned.
- KLMA 10587 peptide → KLMA 10587 folding in the cytoplasm. KLMA_10587 folding into c, no gene assigned.
- KLMA 10587 folding → KLMA 10587 misfolding in the cytoplasm. KLMA_10587 Misfolding, no gene assigned.
- KLMA 10587 misfolding → KLMA 10587 subunit in the cytoplasm. KLMA_10587 Misfolding, no gene assigned.
- 292 ATP + 292 H2O + KLMA 10587 subunit → 292 H+ + 292 ADP + 292 phosphate + 18 L-glycine + 14 L-serine + 19 L-glutamate + 6 L-glutamine + 11 L-aspartate + 20 L-alanine + 11 L-asparagine + 12 L-arginine + 10 L-threonine + L-cysteine + 4 L-methionine + 21 L-leucine + 16 L-valine + 20 L-isoleucine + 16 L-lysine + 6 L-proline + L-histidine + 12 L-phenylalanine + 8 L-tyrosine in the cytoplasm. r_KLMA_10587_subunit_degradation, no gene assigned.
- KLMA 10592 peptide → KLMA 10592 folding in the cytoplasm. KLMA_10592 folding into c, no gene assigned.
- KLMA 10592 folding → KLMA 10592 misfolding in the cytoplasm. KLMA_10592 Misfolding, no gene assigned.
- KLMA 10592 misfolding → KLMA 10592 subunit in the cytoplasm. KLMA_10592 Misfolding, no gene assigned.
- 525 ATP + 525 H2O + KLMA 10592 subunit → 525 H+ + 525 ADP + 525 phosphate + 36 L-glycine + 26 L-serine + 32 L-glutamate + 13 L-glutamine + 21 L-aspartate + 41 L-alanine + 17 L-asparagine + 22 L-arginine + 18 L-threonine + L-cysteine + 3 L-tryptophan + 5 L-methionine + 32 L-leucine + 29 L-valine + 19 L-isoleucine + 23 L-lysine + 21 L-proline + 8 L-histidine + 19 L-phenylalanine + 19 L-tyrosine in the cytoplasm. r_KLMA_10592_subunit_degradation, no gene assigned.
- KLMA 10598 peptide → KLMA 10598 translocate 1 in the cytoplasm. KLMA_10598 signal peptide recognition, no gene assigned.
- KLMA 10598 translocate 1 → KLMA 10598 translocate 2 in the cytoplasm. KLMA_10598 signal peptide recognition, no gene assigned.
- 2 H2O + 2 GTP + KLMA 10598 translocate 2 → H+ + 2 phosphate + 2 GDP + KLMA 10598 translocate 3 in the cytoplasm. Biding of KLMA_10598-SRPC-SRC to the translocator SEC61C SRCPC and SRC dissociation, no gene assigned.
- 2 H2O + 2 GTP + KLMA 10598 translocate 2 → H+ + 2 phosphate + 2 GDP + KLMA 10598 translocate 3 in the cytoplasm. Biding of KLMA_10598-SRPC-SRC to the translocator SEC61C alternative SRCPC and SRC dissociation, no gene assigned.
- KLMA 10599 peptide → KLMA 10599 translocate 1 in the cytoplasm. KLMA_10599 signal peptide recognition, no gene assigned.
- KLMA 10599 translocate 1 → KLMA 10599 translocate 2 in the cytoplasm. KLMA_10599 signal peptide recognition, no gene assigned.
- 2 H2O + 2 GTP + KLMA 10599 translocate 2 → H+ + 2 phosphate + 2 GDP + KLMA 10599 translocate 3 in the cytoplasm. Biding of KLMA_10599-SRPC-SRC to the translocator SEC61C SRCPC and SRC dissociation, no gene assigned.
- 2 H2O + 2 GTP + KLMA 10599 translocate 2 → H+ + 2 phosphate + 2 GDP + KLMA 10599 translocate 3 in the cytoplasm. Biding of KLMA_10599-SRPC-SRC to the translocator SEC61C alternative SRCPC and SRC dissociation, no gene assigned.
- KLMA 10633 peptide → KLMA 10633 folding in the cytoplasm. KLMA_10633 folding into c, no gene assigned.
- KLMA 10633 folding → KLMA 10633 misfolding in the cytoplasm. KLMA_10633 Misfolding, no gene assigned.
- KLMA 10633 misfolding → KLMA 10633 subunit in the cytoplasm. KLMA_10633 Misfolding, no gene assigned.
- 469 ATP + 469 H2O + KLMA 10633 subunit → 469 H+ + 469 ADP + 469 phosphate + 19 L-glycine + 22 L-serine + 25 L-glutamate + 10 L-glutamine + 16 L-aspartate + 35 L-alanine + 13 L-asparagine + 6 L-arginine + 22 L-threonine + 7 L-cysteine + 3 L-tryptophan + 7 L-methionine + 32 L-leucine + 25 L-valine + 27 L-isoleucine + 30 L-lysine + 24 L-proline + 13 L-histidine + 15 L-phenylalanine + 11 L-tyrosine in the cytoplasm. r_KLMA_10633_subunit_degradation, no gene assigned.
- KLMA 10635 peptide → KLMA 10635 translocate 1 in the cytoplasm. KLMA_10635 signal peptide recognition, no gene assigned.
- KLMA 10635 translocate 1 → KLMA 10635 translocate 2 in the cytoplasm. KLMA_10635 signal peptide recognition, no gene assigned.
- 2 H2O + 2 GTP + KLMA 10635 translocate 2 → H+ + 2 phosphate + 2 GDP + KLMA 10635 translocate 3 in the cytoplasm. Biding of KLMA_10635-SRPC-SRC to the translocator SEC61C SRCPC and SRC dissociation, no gene assigned.
- 2 H2O + 2 GTP + KLMA 10635 translocate 2 → H+ + 2 phosphate + 2 GDP + KLMA 10635 translocate 3 in the cytoplasm. Biding of KLMA_10635-SRPC-SRC to the translocator SEC61C alternative SRCPC and SRC dissociation, no gene assigned.
- KLMA 10649 peptide → KLMA 10649 translocate 1 in the cytoplasm. KLMA_10649 signal peptide recognition, no gene assigned.
- KLMA 10649 translocate 1 → KLMA 10649 translocate 2 in the cytoplasm. KLMA_10649 signal peptide recognition, no gene assigned.
- 2 H2O + 2 GTP + KLMA 10649 translocate 2 → H+ + 2 phosphate + 2 GDP + KLMA 10649 translocate 3 in the cytoplasm. Biding of KLMA_10649-SRPC-SRC to the translocator SEC61C SRCPC and SRC dissociation, no gene assigned.
- 2 H2O + 2 GTP + KLMA 10649 translocate 2 → H+ + 2 phosphate + 2 GDP + KLMA 10649 translocate 3 in the cytoplasm. Biding of KLMA_10649-SRPC-SRC to the translocator SEC61C alternative SRCPC and SRC dissociation, no gene assigned.
- KLMA 10653 peptide → KLMA 10653 translocate 1 in the cytoplasm. KLMA_10653_Post_translation_PSTA_sec_RAC_complex, no gene assigned.
- ATP + H2O + KLMA 10653 translocate 1 → H+ + ADP + phosphate + KLMA 10653 translocate 2 in the cytoplasm. KLMA_10653_Post_translation_PSTA_sec_Ssa1_Ydj1_Snl1_complex, no gene assigned.
- KLMA 10653 translocate 2 → KLMA 10653 translocate 3 in the cytoplasm. KLMA_10653_Post_translation_PSTA_sec_SEC61SEC63C_complex, no gene assigned.
- KLMA 10654 peptide → KLMA 10654 translocate 1 in the cytoplasm. KLMA_10654_Post_translation_PSTA_sec_RAC_complex, no gene assigned.
- ATP + H2O + KLMA 10654 translocate 1 → H+ + ADP + phosphate + KLMA 10654 translocate 2 in the cytoplasm. KLMA_10654_Post_translation_PSTA_sec_Ssa1_Ydj1_Snl1_complex, no gene assigned.
- KLMA 10654 translocate 2 → KLMA 10654 translocate 3 in the cytoplasm. KLMA_10654_Post_translation_PSTA_sec_SEC61SEC63C_complex, no gene assigned.
- KLMA 10655 peptide → KLMA 10655 translocate 1 in the cytoplasm. KLMA_10655_Post_translation_PSTA_sec_RAC_complex, no gene assigned.
- ATP + H2O + KLMA 10655 translocate 1 → H+ + ADP + phosphate + KLMA 10655 translocate 2 in the cytoplasm. KLMA_10655_Post_translation_PSTA_sec_Ssa1_Ydj1_Snl1_complex, no gene assigned.
- KLMA 10655 translocate 2 → KLMA 10655 translocate 3 in the cytoplasm. KLMA_10655_Post_translation_PSTA_sec_SEC61SEC63C_complex, no gene assigned.
- KLMA 10656 peptide → KLMA 10656 translocate 1 in the cytoplasm. KLMA_10656 signal peptide recognition, no gene assigned.
- KLMA 10656 translocate 1 → KLMA 10656 translocate 2 in the cytoplasm. KLMA_10656 signal peptide recognition, no gene assigned.
- 2 H2O + 2 GTP + KLMA 10656 translocate 2 → H+ + 2 phosphate + 2 GDP + KLMA 10656 translocate 3 in the cytoplasm. Biding of KLMA_10656-SRPC-SRC to the translocator SEC61C SRCPC and SRC dissociation, no gene assigned.
- 2 H2O + 2 GTP + KLMA 10656 translocate 2 → H+ + 2 phosphate + 2 GDP + KLMA 10656 translocate 3 in the cytoplasm. Biding of KLMA_10656-SRPC-SRC to the translocator SEC61C alternative SRCPC and SRC dissociation, no gene assigned.
- KLMA 10658 peptide → KLMA 10658 translocate 1 in the cytoplasm. KLMA_10658 signal peptide recognition, no gene assigned.
- KLMA 10658 translocate 1 → KLMA 10658 translocate 2 in the cytoplasm. KLMA_10658 signal peptide recognition, no gene assigned.
- 2 H2O + 2 GTP + KLMA 10658 translocate 2 → H+ + 2 phosphate + 2 GDP + KLMA 10658 translocate 3 in the cytoplasm. Biding of KLMA_10658-SRPC-SRC to the translocator SEC61C SRCPC and SRC dissociation, no gene assigned.
- 2 H2O + 2 GTP + KLMA 10658 translocate 2 → H+ + 2 phosphate + 2 GDP + KLMA 10658 translocate 3 in the cytoplasm. Biding of KLMA_10658-SRPC-SRC to the translocator SEC61C alternative SRCPC and SRC dissociation, no gene assigned.
- KLMA 10663 peptide → KLMA 10663 folding in the cytoplasm. KLMA_10663 folding into c, no gene assigned.
- KLMA 10663 folding → KLMA 10663 misfolding in the cytoplasm. KLMA_10663 Misfolding, no gene assigned.
- KLMA 10663 misfolding → KLMA 10663 subunit in the cytoplasm. KLMA_10663 Misfolding, no gene assigned.
- 197 ATP + 197 H2O + KLMA 10663 subunit → 197 H+ + 197 ADP + 197 phosphate + 12 L-glycine + 8 L-serine + 10 L-glutamate + 5 L-glutamine + 9 L-aspartate + 12 L-alanine + 5 L-asparagine + 7 L-arginine + 8 L-threonine + L-cysteine + 3 L-tryptophan + 3 L-methionine + 16 L-leucine + 11 L-valine + 10 L-isoleucine + 13 L-lysine + 7 L-proline + 2 L-histidine + 6 L-phenylalanine + 5 L-tyrosine in the cytoplasm. r_KLMA_10663_subunit_degradation, no gene assigned.
- KLMA 10670 peptide → KLMA 10670 folding in the cytoplasm. KLMA_10670 folding into c, no gene assigned.
- KLMA 10670 folding → KLMA 10670 misfolding in the cytoplasm. KLMA_10670 Misfolding, no gene assigned.
- KLMA 10670 misfolding → KLMA 10670 subunit in the cytoplasm. KLMA_10670 Misfolding, no gene assigned.
- 721 ATP + 721 H2O + KLMA 10670 subunit → 721 H+ + 721 ADP + 721 phosphate + 32 L-glycine + 28 L-serine + 62 L-glutamate + 26 L-glutamine + 29 L-aspartate + 42 L-alanine + 16 L-asparagine + 35 L-arginine + 25 L-threonine + 3 L-cysteine + L-tryptophan + 11 L-methionine + 51 L-leucine + 39 L-valine + 30 L-isoleucine + 45 L-lysine + 24 L-proline + 13 L-histidine + 28 L-phenylalanine + 16 L-tyrosine in the cytoplasm. r_KLMA_10670_subunit_degradation, no gene assigned.
- KLMA 10673 peptide → KLMA 10673 folding in the cytoplasm. KLMA_10673 folding into c, no gene assigned.
- KLMA 10673 folding → KLMA 10673 misfolding in the cytoplasm. KLMA_10673 Misfolding, no gene assigned.
- KLMA 10673 misfolding → KLMA 10673 subunit in the cytoplasm. KLMA_10673 Misfolding, no gene assigned.
- 214 ATP + 214 H2O + KLMA 10673 subunit → 214 H+ + 214 ADP + 214 phosphate + 14 L-glycine + 8 L-serine + 13 L-glutamate + 8 L-glutamine + 10 L-aspartate + 3 L-alanine + 8 L-asparagine + 8 L-arginine + 5 L-threonine + 5 L-cysteine + L-tryptophan + 6 L-methionine + 13 L-leucine + 11 L-valine + 9 L-isoleucine + 17 L-lysine + 6 L-proline + 12 L-phenylalanine + 9 L-tyrosine in the cytoplasm. r_KLMA_10673_subunit_degradation, no gene assigned.
- KLMA 10677 peptide → KLMA 10677 folding in the cytoplasm. KLMA_10677 folding into c, no gene assigned.
- KLMA 10677 folding → KLMA 10677 misfolding in the cytoplasm. KLMA_10677 Misfolding, no gene assigned.
- KLMA 10677 misfolding → KLMA 10677 subunit in the cytoplasm. KLMA_10677 Misfolding, no gene assigned.
- 577 ATP + 577 H2O + KLMA 10677 subunit → 577 H+ + 577 ADP + 577 phosphate + 42 L-glycine + 28 L-serine + 24 L-glutamate + 16 L-glutamine + 25 L-aspartate + 42 L-alanine + 18 L-asparagine + 11 L-arginine + 24 L-threonine + 3 L-tryptophan + 3 L-methionine + 38 L-leucine + 33 L-valine + 25 L-isoleucine + 28 L-lysine + 23 L-proline + 18 L-histidine + 28 L-phenylalanine + 16 L-tyrosine in the cytoplasm. r_KLMA_10677_subunit_degradation, no gene assigned.
- KLMA 10678 peptide → KLMA 10678 translocate 1 in the cytoplasm. KLMA_10678_Post_translation_PSTA_sec_RAC_complex, no gene assigned.
- ATP + H2O + KLMA 10678 translocate 1 → H+ + ADP + phosphate + KLMA 10678 translocate 2 in the cytoplasm. KLMA_10678_Post_translation_PSTA_sec_Ssa1_Ydj1_Snl1_complex, no gene assigned.
- KLMA 10678 translocate 2 → KLMA 10678 translocate 3 in the cytoplasm. KLMA_10678_Post_translation_PSTA_sec_SEC61SEC63C_complex, no gene assigned.
- KLMA 10682 peptide → KLMA 10682 folding in the cytoplasm. KLMA_10682 folding into c, no gene assigned.
- KLMA 10682 folding → KLMA 10682 misfolding in the cytoplasm. KLMA_10682 Misfolding, no gene assigned.
- KLMA 10682 misfolding → KLMA 10682 subunit in the cytoplasm. KLMA_10682 Misfolding, no gene assigned.
- 414 ATP + 414 H2O + KLMA 10682 subunit → 414 H+ + 414 ADP + 414 phosphate + 28 L-glycine + 17 L-serine + 25 L-glutamate + 12 L-glutamine + 16 L-aspartate + 36 L-alanine + 10 L-asparagine + 9 L-arginine + 23 L-threonine + 4 L-cysteine + 2 L-tryptophan + 8 L-methionine + 24 L-leucine + 22 L-valine + 18 L-isoleucine + 23 L-lysine + 13 L-proline + 7 L-histidine + 11 L-phenylalanine + 12 L-tyrosine in the cytoplasm. r_KLMA_10682_subunit_degradation, no gene assigned.
- KLMA 10683 peptide → KLMA 10683 folding in the cytoplasm. KLMA_10683 folding into c, no gene assigned.
- KLMA 10683 folding → KLMA 10683 misfolding in the cytoplasm. KLMA_10683 Misfolding, no gene assigned.
- KLMA 10683 misfolding → KLMA 10683 subunit in the cytoplasm. KLMA_10683 Misfolding, no gene assigned.
- 427 ATP + 427 H2O + KLMA 10683 subunit → 427 H+ + 427 ADP + 427 phosphate + 20 L-glycine + 14 L-serine + 27 L-glutamate + 12 L-glutamine + 18 L-aspartate + 19 L-alanine + 18 L-asparagine + 12 L-arginine + 16 L-threonine + 2 L-cysteine + 5 L-tryptophan + 3 L-methionine + 40 L-leucine + 23 L-valine + 23 L-isoleucine + 25 L-lysine + 17 L-proline + 8 L-histidine + 16 L-phenylalanine + 12 L-tyrosine in the cytoplasm. r_KLMA_10683_subunit_degradation, no gene assigned.
- KLMA 10684 peptide → KLMA 10684 translocate 1 in the cytoplasm. KLMA_10684 signal peptide recognition, no gene assigned.
- KLMA 10684 translocate 1 → KLMA 10684 translocate 2 in the cytoplasm. KLMA_10684 signal peptide recognition, no gene assigned.
- 2 H2O + 2 GTP + KLMA 10684 translocate 2 → H+ + 2 phosphate + 2 GDP + KLMA 10684 translocate 3 in the cytoplasm. Biding of KLMA_10684-SRPC-SRC to the translocator SEC61C SRCPC and SRC dissociation, no gene assigned.
- 2 H2O + 2 GTP + KLMA 10684 translocate 2 → H+ + 2 phosphate + 2 GDP + KLMA 10684 translocate 3 in the cytoplasm. Biding of KLMA_10684-SRPC-SRC to the translocator SEC61C alternative SRCPC and SRC dissociation, no gene assigned.
- KLMA 10689 peptide → KLMA 10689 translocate 1 in the cytoplasm. KLMA_10689_Post_translation_PSTB_sec_Sgt2_Get4_Get5_complex, no gene assigned.
- ATP + H2O + KLMA 10689 translocate 1 → H+ + ADP + phosphate + KLMA 10689 translocate 2 in the cytoplasm. KLMA_10689_Post_translation_PSTB_sec_Get3_complex, no gene assigned.
- KLMA 10705 peptide → KLMA 10705 folding in the cytoplasm. KLMA_10705 folding into c, no gene assigned.
- KLMA 10705 folding → KLMA 10705 misfolding in the cytoplasm. KLMA_10705 Misfolding, no gene assigned.
- KLMA 10705 misfolding → KLMA 10705 subunit in the cytoplasm. KLMA_10705 Misfolding, no gene assigned.
- 287 ATP + 287 H2O + KLMA 10705 subunit → 287 H+ + 287 ADP + 287 phosphate + 12 L-glycine + 23 L-serine + 13 L-glutamate + 12 L-glutamine + 14 L-aspartate + 12 L-alanine + 11 L-asparagine + L-arginine + 9 L-threonine + L-cysteine + L-tryptophan + 2 L-methionine + 20 L-leucine + 20 L-valine + 18 L-isoleucine + 18 L-lysine + 11 L-proline + 5 L-histidine + 10 L-phenylalanine + 9 L-tyrosine in the cytoplasm. r_KLMA_10705_subunit_degradation, no gene assigned.
- KLMA 10707 peptide → KLMA 10707 translocate 1 in the cytoplasm. KLMA_10707 signal peptide recognition, no gene assigned.
- KLMA 10707 translocate 1 → KLMA 10707 translocate 2 in the cytoplasm. KLMA_10707 signal peptide recognition, no gene assigned.
- 2 H2O + 2 GTP + KLMA 10707 translocate 2 → H+ + 2 phosphate + 2 GDP + KLMA 10707 translocate 3 in the cytoplasm. Biding of KLMA_10707-SRPC-SRC to the translocator SEC61C SRCPC and SRC dissociation, no gene assigned.
- 2 H2O + 2 GTP + KLMA 10707 translocate 2 → H+ + 2 phosphate + 2 GDP + KLMA 10707 translocate 3 in the cytoplasm. Biding of KLMA_10707-SRPC-SRC to the translocator SEC61C alternative SRCPC and SRC dissociation, no gene assigned.
- KLMA 10710 peptide → KLMA 10710 translocate 1 in the cytoplasm. KLMA_10710 signal peptide recognition, no gene assigned.
- KLMA 10710 translocate 1 → KLMA 10710 translocate 2 in the cytoplasm. KLMA_10710 signal peptide recognition, no gene assigned.
- 2 H2O + 2 GTP + KLMA 10710 translocate 2 → H+ + 2 phosphate + 2 GDP + KLMA 10710 translocate 3 in the cytoplasm. Biding of KLMA_10710-SRPC-SRC to the translocator SEC61C SRCPC and SRC dissociation, no gene assigned.
- 2 H2O + 2 GTP + KLMA 10710 translocate 2 → H+ + 2 phosphate + 2 GDP + KLMA 10710 translocate 3 in the cytoplasm. Biding of KLMA_10710-SRPC-SRC to the translocator SEC61C alternative SRCPC and SRC dissociation, no gene assigned.
- KLMA 10714 peptide → KLMA 10714 folding in the cytoplasm. KLMA_10714 folding into c, no gene assigned.
- KLMA 10714 folding → KLMA 10714 misfolding in the cytoplasm. KLMA_10714 Misfolding, no gene assigned.
- KLMA 10714 misfolding → KLMA 10714 subunit in the cytoplasm. KLMA_10714 Misfolding, no gene assigned.
- 412 ATP + 412 H2O + KLMA 10714 subunit → 412 H+ + 412 ADP + 412 phosphate + 19 L-glycine + 21 L-serine + 22 L-glutamate + 11 L-glutamine + 21 L-aspartate + 13 L-alanine + 16 L-asparagine + 14 L-arginine + 13 L-threonine + 8 L-cysteine + 3 L-tryptophan + 12 L-methionine + 28 L-leucine + 27 L-valine + 20 L-isoleucine + 15 L-lysine + 13 L-proline + 10 L-histidine + 13 L-phenylalanine + 19 L-tyrosine in the cytoplasm. r_KLMA_10714_subunit_degradation, no gene assigned.
- KLMA 10717 peptide → KLMA 10717 translocate 1 in the cytoplasm. KLMA_10717 signal peptide recognition, no gene assigned.
- KLMA 10717 translocate 1 → KLMA 10717 translocate 2 in the cytoplasm. KLMA_10717 signal peptide recognition, no gene assigned.
- 2 H2O + 2 GTP + KLMA 10717 translocate 2 → H+ + 2 phosphate + 2 GDP + KLMA 10717 translocate 3 in the cytoplasm. Biding of KLMA_10717-SRPC-SRC to the translocator SEC61C SRCPC and SRC dissociation, no gene assigned.
- 2 H2O + 2 GTP + KLMA 10717 translocate 2 → H+ + 2 phosphate + 2 GDP + KLMA 10717 translocate 3 in the cytoplasm. Biding of KLMA_10717-SRPC-SRC to the translocator SEC61C alternative SRCPC and SRC dissociation, no gene assigned.
- KLMA 10731 peptide → KLMA 10731 folding in the cytoplasm. KLMA_10731 folding into c, no gene assigned.
- KLMA 10731 folding → KLMA 10731 misfolding in the cytoplasm. KLMA_10731 Misfolding, no gene assigned.
- KLMA 10731 misfolding → KLMA 10731 subunit in the cytoplasm. KLMA_10731 Misfolding, no gene assigned.
- 347 ATP + 347 H2O + KLMA 10731 subunit → 347 H+ + 347 ADP + 347 phosphate + 28 L-glycine + 15 L-serine + 21 L-glutamate + 6 L-glutamine + 17 L-aspartate + 24 L-alanine + 6 L-asparagine + 16 L-arginine + 13 L-threonine + 2 L-cysteine + 3 L-tryptophan + 6 L-methionine + 27 L-leucine + 21 L-valine + 15 L-isoleucine + 20 L-lysine + 6 L-proline + 5 L-histidine + 8 L-phenylalanine + 9 L-tyrosine in the cytoplasm. r_KLMA_10731_subunit_degradation, no gene assigned.
- KLMA 10735 peptide → KLMA 10735 folding in the cytoplasm. KLMA_10735 folding into c, no gene assigned.
- KLMA 10735 folding → KLMA 10735 misfolding in the cytoplasm. KLMA_10735 Misfolding, no gene assigned.
- KLMA 10735 misfolding → KLMA 10735 subunit in the cytoplasm. KLMA_10735 Misfolding, no gene assigned.
- 282 ATP + 282 H2O + KLMA 10735 subunit → 282 H+ + 282 ADP + 282 phosphate + 17 L-glycine + 11 L-serine + 13 L-glutamate + 7 L-glutamine + 16 L-aspartate + 10 L-alanine + 5 L-asparagine + 14 L-arginine + 12 L-threonine + 5 L-cysteine + 6 L-methionine + 25 L-leucine + 13 L-valine + 19 L-isoleucine + 13 L-lysine + 10 L-proline + 3 L-histidine + 11 L-phenylalanine + 8 L-tyrosine in the cytoplasm. r_KLMA_10735_subunit_degradation, no gene assigned.
- KLMA 10739 peptide → KLMA 10739 translocate 1 in the cytoplasm. KLMA_10739 signal peptide recognition, no gene assigned.
- KLMA 10739 translocate 1 → KLMA 10739 translocate 2 in the cytoplasm. KLMA_10739 signal peptide recognition, no gene assigned.
- 2 H2O + 2 GTP + KLMA 10739 translocate 2 → H+ + 2 phosphate + 2 GDP + KLMA 10739 translocate 3 in the cytoplasm. Biding of KLMA_10739-SRPC-SRC to the translocator SEC61C SRCPC and SRC dissociation, no gene assigned.
- 2 H2O + 2 GTP + KLMA 10739 translocate 2 → H+ + 2 phosphate + 2 GDP + KLMA 10739 translocate 3 in the cytoplasm. Biding of KLMA_10739-SRPC-SRC to the translocator SEC61C alternative SRCPC and SRC dissociation, no gene assigned.
- KLMA 10742 peptide → KLMA 10742 folding in the cytoplasm. KLMA_10742 folding into c, no gene assigned.
- KLMA 10742 folding → KLMA 10742 misfolding in the cytoplasm. KLMA_10742 Misfolding, no gene assigned.
- KLMA 10742 misfolding → KLMA 10742 subunit in the cytoplasm. KLMA_10742 Misfolding, no gene assigned.
- 659 ATP + 659 H2O + KLMA 10742 subunit → 659 H+ + 659 ADP + 659 phosphate + 43 L-glycine + 33 L-serine + 38 L-glutamate + 14 L-glutamine + 23 L-aspartate + 49 L-alanine + 28 L-asparagine + 17 L-arginine + 31 L-threonine + 3 L-cysteine + 4 L-tryptophan + 7 L-methionine + 37 L-leucine + 39 L-valine + 42 L-isoleucine + 37 L-lysine + 21 L-proline + 3 L-histidine + 22 L-phenylalanine + 17 L-tyrosine in the cytoplasm. r_KLMA_10742_subunit_degradation, no gene assigned.
- KLMA 10747 peptide → KLMA 10747 folding in the cytoplasm. KLMA_10747 folding into c, no gene assigned.
- KLMA 10747 folding → KLMA 10747 misfolding in the cytoplasm. KLMA_10747 Misfolding, no gene assigned.
- KLMA 10747 misfolding → KLMA 10747 subunit in the cytoplasm. KLMA_10747 Misfolding, no gene assigned.